AGORA2 Lactococcus lactis subsp lactis YF11: Fructose and mannose metabolism
Organism: Lactococcus lactis subsp lactis YF11
7 reactions and 5 genes.
Reactions are grouped by the subsystem they have in other AGORA2 strains.

- D-Fructose 1-phosphate <=> Dihydroxyacetone phosphate + D-Glyceraldehyde in the cytoplasm. D-Fructose 1-Phosphate D-Glyceraldehyde-3-Phosphate-Lyase (EC 4.1.2.13), encoded by OUA_RS0109870. Rhea 30854; KEGG R02568; MetaNetX MNXR99460.
- ATP + D-Mannose => ADP + proton + D-Mannose 6-phosphate in the cytoplasm. Hexokinase (D-Mannose:ATP) (EC 2.7.1.1, 2.7.1.7), no gene assigned. Rhea 11031; KEGG R01326; MetaNetX MNXR95795.
- D-Mannose 6-phosphate <=> D-Fructose 6-phosphate in the cytoplasm. Mannose-6-Phosphate Isomerase (EC 5.3.1.8), encoded by OUA_RS0103620. KEGG R01819; MetaNetX MNXR101382.
- D-Fructose 6-phosphate + hydrogenphosphate => Acetyl phosphate + D-Erythrose 4-phosphate + Water in the cytoplasm. D-Fructose-6-phosphate D-erythrose-4-phosphate-lyase (EC 4.1.2.22), encoded by OUA_RS0107165. MetaNetX MNXR84793.
- D-Mannitol 1-phosphate + Nicotinamide adenine dinucleotide <=> D-Fructose 6-phosphate + proton + Nicotinamide adenine dinucleotide - reduced in the cytoplasm. mannitol-1-phosphate 5-dehydrogenase (EC 1.1.1.17), encoded by OUA_RS0100180. MetaNetX MNXR83262.
- D-glucose <=> D-Fructose in the cytoplasm. xylose isomerase (EC 5.3.1.5), encoded by OUA_RS0107200. MetaNetX MNXR93649.
- ATP + D-Fructose => ADP + D-Fructose 6-phosphate + proton in the cytoplasm. Hexokinase (D-Fructose:ATP) (EC 2.7.1.1, 2.7.1.4), no gene assigned. KEGG R00867; MetaNetX MNXR100614.